Reactions with no subsystem in Lactobacillus taiwanensis (part 1 of 2)
Subsystem of Lactobacillus taiwanensis strain 107v (Tjmoutinho/Lactobacillus), a genome-scale metabolic model of Lactobacillus taiwanensis. It holds 238 reactions and 177 genes.

1. N-Acyl-L-aspartate amidohydrolase (rxn00390_c), EC 3.5.1.15
   H2O + N-Acyl-L-aspartate <=> L-Aspartate + Carboxylic acid  (cytosol)
   Genes: 508451_._20_._peg_._617

2. aminopeptidase (rxn12637_c), EC 3.4.13.18
   H2O + gly-asp-L <=> Glycine + L-Aspartate  (cytosol)
   Genes: 508451_._20_._peg_._81 or 508451_._20_._peg_._1724

3. Gly-Phe aminopeptidase (rxn12846_c), EC 3.4.11.2
   H2O + Gly-Phe <=> Glycine + L-Phenylalanine  (cytosol)
   Genes: 508451_._20_._peg_._81 or 508451_._20_._peg_._1724

4. aminopeptidase (rxn12641_c), EC 3.4.13.18
   H2O + L-alanylglycine <=> Glycine + L-Alanine  (cytosol)
   Genes: 508451_._20_._peg_._81 or 508451_._20_._peg_._1724

5. Gly-Try aminopeptidase (rxn12847_c), EC 3.4.11.2
   H2O + Gly-Tyr <=> Glycine + L-Tyrosine  (cytosol)
   Genes: 508451_._20_._peg_._81 or 508451_._20_._peg_._1724

6. aminopeptidase (rxn12646_c), EC 3.4.13.18
   H2O + Gly-Gln <=> Glycine + L-Glutamine  (cytosol)
   Genes: 508451_._20_._peg_._81 or 508451_._20_._peg_._1724

7. Gly-Cys aminopeptidase (rxn12844_c), EC 3.4.11.2
   H2O + Gly-Cys <=> Glycine + L-Cysteine  (cytosol)
   Genes: 508451_._20_._peg_._81 or 508451_._20_._peg_._1724

8. methionyl aminopeptidase (rxn12634_c)
   H2O + gly-glu-L <=> L-Glutamate + Glycine  (cytosol)
   Genes: 508451_._20_._peg_._81 or 508451_._20_._peg_._1724

9. 10-Formyltetrahydrofolate:L-glutamate ligase (ADP-forming) (rxn01210_c), EC 6.3.2.12, 6.3.2.17
   ATP + L-Glutamate + 10-Formyltetrahydrofolate => ADP + Phosphate + H+ + 10-Formyl-THF-L-glutamate  (cytosol)
   Genes: 508451_._20_._peg_._506 and 508451_._20_._peg_._506

10. methionyl aminopeptidase (rxn12640_c)
   H2O + ala-L-glu-L <=> L-Glutamate + L-Alanine  (cytosol)
   Genes: 508451_._20_._peg_._81 or 508451_._20_._peg_._1724

11. 4-Hydroxy-L-glutamate:2-oxoglutarate aminotransferase (rxn02339_c), EC 2.6.1.23
   2-Oxoglutarate + 4-Hydroxy-L-glutamate <=> L-Glutamate + 4-Hydroxy-2-oxoglutarate  (cytosol)
   Genes: 508451_._20_._peg_._1172

12. ATP:L-glutamate 1-phosphotransferase (rxn00181_c), EC 2.7.2.13
   ATP + L-Glutamate + H+ <=> ADP + L-Glutamyl 1-phosphate  (cytosol)
   Genes: 508451_._20_._peg_._1461

13. GramPositiveBiomass auto biomass (bio1)
   41.2914 ATP + 0.00793966 NAD + 0.00793966 NADP + 0.00793966 CoA + 0.00793966 FAD + 0.00793966 Pyridoxal phosphate + 0.00793966 S-Adenosyl-L-methionine + 0.261005 L-Glutamate + 0.00793966 Heme + 0.00793966 Mn2+ + 0.409331 Glycine + 0.00793966 Zn2+ + 0.267561 L-Alanine + 0.0424026 GTP + 0.323695 L-Lysine + 0.148326 L-Aspartate + 0.00793966 GSH + 0.00793966 Sulfate + 0.193398 L-Arginine + 0.0261242 CTP + 0.261005 L-Glutamine + 0.216753 L-Serine + 0.00793966 TPP + 0.00793966 Cu2+ + 0.113498 L-Methionine + 0.0282247 UTP + 0.00793966 Ca2+ + 0.0544956 L-Tryptophan + 0.176189 L-Phenylalanine + 41.257 H+ + 0.11104 L-Tyrosine + 0.056954 L-Cysteine + 0.00793966 Tetrahydrofolate + 0.00793966 Cl- + 0.34746 L-Leucine + 0.0177367 dATP + 0.00793966 Putrescine + 0.0819482 L-Histidine + 0.161028 L-Proline + 0.148326 L-Asparagine + 0.00793966 Co2+ + 0.307716 L-Valine + 0.186842 L-Threonine + 0.00793966 Calomide + 0.00793966 10-Formyltetrahydrofolate + 0.00793966 K+ + 0.00793966 Riboflavin + 0.00914115 dGTP + 0.00793966 Mg + 0.00793966 Spermidine + 0.270429 L-Isoleucine + 0.00793966 5-Methyltetrahydrofolate + 0.00914115 dCTP + 0.0177367 TTP + 0.00793966 Siroheme + 0.00180606 Bactoprenyl diphosphate + 0.00793966 Fe2+ + 0.00793966 fe3 + 0.00180606 tcam + 0.00793966 ACP + 0.00793966 2-Demethylmenaquinone 8 + 0.00793966 Menaquinone 8 + 0.00858713 phosphatidylethanolamine dioctadecanoyl + 0.00858713 Phosphatidylglycerol dioctadecanoyl + 0.00793966 Ubiquinone-8 + 0.00180606 Peptidoglycan polymer (n subunits) + 0.00180606 glycerol teichoic acid (n=45), linked, unsubstituted + 0.00180606 glycerol teichoic acid (n=45), linked, D-ala substituted + 0.00180606 glycerol teichoic acid (n=45), linked, glucose substituted + 0.00858713 Diisoheptadecanoylphosphatidylethanolamine + 0.00858713 Dianteisoheptadecanoylphosphatidylethanolamine + 0.00858713 Diisoheptadecanoylphosphatidylglycerol + 0.00858713 Dianteisoheptadecanoylphosphatidylglycerol + 0.00180606 Stearoyllipoteichoic acid (n=24), linked, unsubstituted + 0.00180606 Isoheptadecanoyllipoteichoic acid (n=24), linked, unsubstituted + 0.00180606 Anteisoheptadecanoyllipoteichoic acid (n=24), linked, unsubstituted + 0.00180606 Stearoyllipoteichoic acid (n=24), linked, glucose substituted + 0.00180606 Isoheptadecanoyllipoteichoic acid (n=24), linked, glucose substituted + 0.00180606 Anteisoheptadecanoyllipoteichoic acid (n=24), linked, glucose substituted + 0.00180606 Stearoyllipoteichoic acid (n=24), linked, N-acetyl-D-glucosamine + 0.00180606 Isoheptadecanoyllipoteichoic acid (n=24), linked, N-acetyl-D-glucosamine + 0.00180606 Anteisoheptadecanoyllipoteichoic acid (n=24), linked, N-acetyl-D-glucosamine + 0.00180606 Stearoyllipoteichoic acid (n=24), linked, D-alanine substituted + 0.00180606 Isoheptadecanoyllipoteichoic acid (n=24), linked, D-alanine substituted + 0.00180606 Anteisoheptadecanoyllipoteichoic acid (n=24), linked, D-alanine substituted + 0.00858713 Stearoylcardiolipin (B. subtilis) + 0.00858713 Isoheptadecanoylcardiolipin (B. subtilis) + 0.00858713 Anteisoheptadecanoylcardiolipin (B. subtilis) + Protein biosynthesis + DNA replication + RNA transcription => 45.354 H2O + 41.257 ADP + 41.2491 Phosphate + 0.184902 PPi + 0.00793966 Dimethylbenzimidazole + 0.00793966 Cobinamide + Biomass + 0.00793966 apo-ACP + 0.00722423 Peptidoglycan polymer (n-1 subunits)  (cytosol)

14. Peptidoglycan subunit synthesis (rxn10199_c)
   Undecaprenyl-diphospho-N-acetylmuramoyl--N-acetylglucosamine-L-ala-D-glu-meso-2-6-diaminopimeloyl-D-ala-D-ala + Peptidoglycan polymer (n-1 subunits) <=> Bactoprenyl diphosphate + Peptidoglycan polymer (n subunits)  (cytosol)
   Genes: 508451_._20_._peg_._204 or 508451_._20_._peg_._432 or 508451_._20_._peg_._708

15. Teichoic acid (unsubstituted) export (rxn10194_c), EC 3.6.3.40
   Prenol-45n teichoic acid + Peptidoglycan polymer (n-1 subunits) => H+ + Undecaprenylphosphate + glycerol teichoic acid (n=45), linked, unsubstituted  (cytosol)

16. Teichoic acid (D-alanine substituted) export (rxn10196_c), EC 3.6.3.40
   Prenol-45n teichoic acid-alanine substituted + Peptidoglycan polymer (n-1 subunits) => H+ + Undecaprenylphosphate + glycerol teichoic acid (n=45), linked, D-ala substituted  (cytosol)

17. Teichoic acid (glucose substituted) export (rxn10195_c), EC 3.6.3.40
   Prenol-45n teichoic acid-glucose substituted + Peptidoglycan polymer (n-1 subunits) => H+ + Undecaprenylphosphate + glycerol teichoic acid (n=45), linked, glucose substituted  (cytosol)

18. methionyl aminopeptidase (rxn12644_c)
   H2O + ala-L-Thr-L <=> L-Alanine + L-Threonine  (cytosol)
   Genes: 508451_._20_._peg_._81 or 508451_._20_._peg_._1724

19. aminopeptidase (rxn12639_c), EC 3.4.13.18
   H2O + Ala-Gln <=> L-Alanine + L-Glutamine  (cytosol)
   Genes: 508451_._20_._peg_._81 or 508451_._20_._peg_._1724

20. aminopeptidase (rxn12633_c), EC 3.4.13.18
   H2O + ala-L-asp-L <=> L-Alanine + L-Aspartate  (cytosol)
   Genes: 508451_._20_._peg_._81 or 508451_._20_._peg_._1724

21. aminopeptidase (rxn12642_c), EC 3.4.13.18
   H2O + Ala-His <=> L-Alanine + L-Histidine  (cytosol)
   Genes: 508451_._20_._peg_._81 or 508451_._20_._peg_._1724

22. methionyl aminopeptidase (rxn12636_c)
   H2O + H+ + met-L-ala-L <=> L-Alanine + L-Methionine  (cytosol)
   Genes: 508451_._20_._peg_._81 or 508451_._20_._peg_._1724

23. aminopeptidase (rxn12635_c), EC 3.4.13.18
   H2O + Gly-Met <=> Glycine + L-Methionine  (cytosol)
   Genes: 508451_._20_._peg_._81 or 508451_._20_._peg_._1724

24. Gly-Leu aminopeptidase (rxn12845_c), EC 3.4.11.2
   H2O + Gly-Leu <=> Glycine + L-Leucine  (cytosol)
   Genes: 508451_._20_._peg_._81 or 508451_._20_._peg_._1724

25. Glycodeoxycholate amidohydrolase (rxn03094_c), EC 3.5.1.24
   H2O + Glycodeoxycholate <=> Glycine + Deoxycholate  (cytosol)
   Genes: 508451_._20_._peg_._2109

26. methionyl aminopeptidase (rxn12645_c)
   H2O + gly-asn-L <=> Glycine + L-Asparagine  (cytosol)
   Genes: 508451_._20_._peg_._81 or 508451_._20_._peg_._1724

27. Taurodeoxycholate amidohydrolase (rxn03095_c), EC 3.5.1.24
   H2O + Taurodeoxycholate <=> Taurine + Deoxycholate  (cytosol)
   Genes: 508451_._20_._peg_._2109

28. thiazole phosphate synthesis (rxn09310_c)
   ATP + L-Tyrosine + L-Cysteine + 1-deoxy-D-xylulose5-phosphate => H2O + CO2 + PPi + AMP + L-Alanine + 2 H+ + 4-Methyl-5--2-phosphoethyl-thiazole + 4-Hydroxy-benzylalcohol  (cytosol)
   Genes: 508451_._20_._peg_._533

29. O-Acylcarnitine acylhydrolase (rxn06062_c), EC 3.1.1.28
   H2O + O-Acylcarnitine <=> Carboxylic acid + H+ + Carnitine  (cytosol)
   Genes: 508451_._20_._peg_._1416

30. rxn07056 (rxn07056_c), EC 3.5.1.1, 3.5.1.12, 3.5.1.19
   H2O + Amide <=> NH3 + Carboxylic acid  (cytosol)
   Genes: 508451_._20_._peg_._1245 or 508451_._20_._peg_._944

31. isohexadecanoyl-lipoteichoic acid synthesis (n=24), linked, unsubstituted (rxn10297_c), EC 2.7.8.12
   24 CDPglycerol + Diglucosyl-1,2 diisohexadecanoylglycerol <=> 24 CMP + 24 H+ + Isohexadecanoyllipoteichoic acid (n=24), linked, unsubstituted  (cytosol)
   Genes: 508451_._20_._peg_._2114

32. isohexadecanoyl-lipoteichoic acid synthesis (n=24), unlinked, D-alanine substituted (rxn10324_c)
   24 ATP + 24 D-Alanine + Isohexadecanoyllipoteichoic acid (n=24), linked, unsubstituted => 24 PPi + 24 AMP + 48 H+ + Isohexadecanoyllipoteichoic acid (n=24), linked, D-alanine substituted  (cytosol)
   Genes: 508451_._20_._peg_._1094

33. isohexadecanoyl-lipoteichoic acid synthesis (n=24), linked, glucose substituted (rxn10306_c), EC 2.4.1.52
   24 UDP-glucose + Isohexadecanoyllipoteichoic acid (n=24), linked, unsubstituted <=> 24 UDP + Isohexadecanoyllipoteichoic acid (n=24), linked, glucose substituted  (cytosol)
   Genes: 508451_._20_._peg_._2123

34. DNA replication (rxn13783_c)
   => DNA replication  (cytosol)
   Genes: (508451_._20_._peg_._459 or 508451_._20_._peg_._655) and 508451_._20_._peg_._1001 and 508451_._20_._peg_._1003 and 508451_._20_._peg_._1004 and 508451_._20_._peg_._1007 and 508451_._20_._peg_._1008 and 508451_._20_._peg_._1144 and 508451_._20_._peg_._1338 and 508451_._20_._peg_._1589 and 508451_._20_._peg_._1590 and 508451_._20_._peg_._1737 and 508451_._20_._peg_._1758 and 508451_._20_._peg_._182 and 508451_._20_._peg_._2108 and 508451_._20_._peg_._374 and 508451_._20_._peg_._380 and 508451_._20_._peg_._661 and 508451_._20_._peg_._662 and 508451_._20_._peg_._669

35. ATP:D-ribose-5-phosphate 1-phosphotransferase (rxn00771_c), EC 2.7.1.18
   ATP + H+ + ribose-5-phosphate <=> ADP + Ribose 1,5-bisphosphate  (cytosol)
   Genes: 508451_._20_._peg_._1185

36. isohexadecanoyl-phosphatidate cytidylyltransferase (rxn10225_c), EC 2.7.7.41
   CTP + 1,2-diisohexadecanoyl-sn-glycerol 3-phosphate <=> PPi + H+ + CDP-1,2-diisohexadecanoylglycerol  (cytosol)
   Genes: 508451_._20_._peg_._1785

37. isohexadecanoyl-CDPdiacylglycerol:sn-glycerol-3-phosphate 3-phosphatidyltransferase (rxn10264_c), EC 2.7.8.5
   Glycerol-3-phosphate + CDP-1,2-diisohexadecanoylglycerol <=> CMP + Diisohexadecanoylphosphatidylglycerophosphate  (cytosol)
   Genes: 508451_._20_._peg_._1426

38. rxn03463 (rxn03463_c), EC 2.4.99.8
   CMP-N-acetylneuraminate + GT1a <=> CMP + H+ + GQ1  (cytosol)
   Genes: 508451_._20_._peg_._1731

39. Lactose galactohydrolase (rxn00816_c), EC 3.2.1.108, 3.2.1.23
   H2O + LACT <=> D-Glucose + Galactose  (cytosol)
   Genes: 508451_._20_._peg_._1443 or 508451_._20_._peg_._1446 or 508451_._20_._peg_._1442 or 508451_._20_._peg_._1446

40. Maltodextrin glucosidase (maltopentaose) (rxn08934_c)
   H2O + Maltopentaose <=> D-Glucose + Maltotetraose  (cytosol)
   Genes: 508451_._20_._peg_._766

41. Maltodextrin glucosidase (maltohexaose) (rxn08935_c)
   H2O + Maltohexaose <=> D-Glucose + Maltopentaose  (cytosol)
   Genes: 508451_._20_._peg_._766

42. Maltodextrin glucosidase (maltotetraose) (rxn08933_c)
   H2O + Maltotetraose <=> D-Glucose + Amylotriose  (cytosol)
   Genes: 508451_._20_._peg_._766

43. D-glucose aldose-ketose-isomerase (rxn00223_c), EC 5.3.1.5
   D-Glucose <=> D-Fructose  (cytosol)
   Genes: 508451_._20_._peg_._1179

44. ATP:D-fructose 6-phosphotransferase (rxn00547_c), EC 2.7.1.1, 2.7.1.4
   ATP + D-Fructose <=> ADP + H+ + D-fructose-6-phosphate  (cytosol)
   Genes: 508451_._20_._peg_._995

45. ITP:D-fructose-6-phosphate 1-phosphotransferase (rxn00557_c), EC 2.7.1.11
   ITP + D-fructose-6-phosphate <=> H+ + IDP + D-fructose-1,6-bisphosphate  (cytosol)
   Genes: 508451_._20_._peg_._1050 or 508451_._20_._peg_._1051

46. UTP:D-fructose-6-phosphate 1-phosphotransferase (rxn00556_c), EC 2.7.1.11
   UTP + D-fructose-6-phosphate <=> UDP + H+ + D-fructose-1,6-bisphosphate  (cytosol)
   Genes: 508451_._20_._peg_._1050 or 508451_._20_._peg_._1051

47. ADP:D-fructose-6-phosphate 1-phosphotransferase (rxn04043_c), EC 2.7.1.146
   ADP + D-fructose-6-phosphate <=> AMP + 2 H+ + D-fructose-1,6-bisphosphate  (cytosol)
   Genes: 508451_._20_._peg_._1260

48. CTP:D-fructose-6-phosphate 1-phosphotransferase (rxn00554_c), EC 2.7.1.11
   CTP + D-fructose-6-phosphate <=> H+ + CDP + D-fructose-1,6-bisphosphate  (cytosol)
   Genes: 508451_._20_._peg_._1050 or 508451_._20_._peg_._1051

49. D-mannose-6-phosphate aldose-ketose-isomerase (rxn00559_c), EC 5.3.1.8
   D-mannose-6-phosphate <=> D-fructose-6-phosphate  (cytosol)
   Genes: 508451_._20_._peg_._1173

50. D-glucose-6-phosphate aldose-ketose-isomerase (rxn00558_c), EC 5.3.1.9
   D-glucose-6-phosphate <=> D-fructose-6-phosphate  (cytosol)
   Genes: 508451_._20_._peg_._1179

51. Maltodextrin glucosidase (maltoheptaose) (rxn08936_c)
   H2O + Maltoheptaose <=> D-Glucose + Maltohexaose  (cytosol)
   Genes: 508451_._20_._peg_._766

52. Gal-beta1->3GalNAc-beta1->4Gal-beta1->4Glc-beta1->1'Cer galactohydrolase (rxn03462_c), EC 3.2.1.23
   H2O + GA1 <=> Galactose + GA2  (cytosol)
   Genes: 508451_._20_._peg_._1446

53. ATP:nucleoside-phosphate phosphotransferase (rxn05814_c), EC 2.7.4.4
   ATP + Nucleoside phosphate <=> ADP + NDP  (cytosol)
   Genes: 508451_._20_._peg_._1735

54. CDP-diacylglycerol synthetase (n-C14:1) (rxn08308_c), EC 2.7.7.41
   CTP + 1,2-ditetradec-7-enoyl-sn-glycerol 3-phosphate <=> PPi + H+ + CDP-1,2-ditetradec-7-enoylglycerol  (cytosol)
   Genes: 508451_._20_._peg_._1785

55. Phosphatidylglycerol synthase (n-C14:1) (rxn09110_c), EC 2.7.8.5
   Glycerol-3-phosphate + CDP-1,2-ditetradec-7-enoylglycerol <=> CMP + Phosphatidylglycerophosphate ditetradec-7-enoyl  (cytosol)
   Genes: 508451_._20_._peg_._1426

56. Glycerophosphodiester phosphodiesterase (Glycerophosphoglycerol) (rxn08669_c), EC 3.1.4.46
   H2O + Glycerophosphoglycerol <=> H+ + Glycerol-3-phosphate + Glycerol  (cytosol)
   Genes: 508451_._20_._peg_._1902 or 508451_._20_._peg_._434

57. isopentadecanoyl-CDPdiacylglycerol:sn-glycerol-3-phosphate 3-phosphatidyltransferase (rxn10262_c), EC 2.7.8.5
   Glycerol-3-phosphate + CDP-1,2-diisopentadecanoylglycerol <=> CMP + Diisopentadecanoylphosphatidylglycerophosphate  (cytosol)
   Genes: 508451_._20_._peg_._1426

58. anteisopentadecanoyl-CDPdiacylglycerol:sn-glycerol-3-phosphate 3-phosphatidyltransferase (rxn10263_c), EC 2.7.8.5
   Glycerol-3-phosphate + CDP-1,2-dianteisopentadecanoylglycerol <=> CMP + Dianteisopentadecanoylphosphatidylglycerophosphate  (cytosol)
   Genes: 508451_._20_._peg_._1426

59. Phosphatidylglycerol synthase (n-C16:0) (rxn09111_c), EC 2.7.8.5
   Glycerol-3-phosphate + CDP-1,2-dihexadecanoylglycerol <=> CMP + Phosphatidylglycerophosphate dihexadecanoyl  (cytosol)
   Genes: 508451_._20_._peg_._1426

60. Phosphatidylglycerol synthase (n-C18:1) (rxn09114_c), EC 2.7.8.5
   Glycerol-3-phosphate + CDP-1,2-dioctadec-11-enoylglycerol <=> CMP + Phosphatidylglycerophosphate dioctadec-11-enoyl  (cytosol)
   Genes: 508451_._20_._peg_._1426

61. Phosphatidylglycerol synthase (n-C18:0) (rxn09113_c), EC 2.7.8.5
   Glycerol-3-phosphate + CDP-1,2-dioctadecanoylglycerol <=> CMP + Phosphatidylglycerophosphate dioctadecanoyl  (cytosol)
   Genes: 508451_._20_._peg_._1426

62. anteisoheptadecanoyl-CDPdiacylglycerol:sn-glycerol-3-phosphate 3-phosphatidyltransferase (rxn10260_c), EC 2.7.8.5
   Glycerol-3-phosphate + CDP-1,2-dianteisoheptadecanoylglycerol <=> CMP + Dianteisoheptadecanoylphosphatidylglycerophosphate  (cytosol)
   Genes: 508451_._20_._peg_._1426

63. anteisoheptadecanoyl-Phosphatidylglycerophosphate phosphohydrolase (rxn10266_c), EC 3.1.3.27
   H2O + Dianteisoheptadecanoylphosphatidylglycerophosphate => Phosphate + H+ + Dianteisoheptadecanoylphosphatidylglycerol  (cytosol)

64. anteisoheptadecanoyl-cardiolipin synthase (rxn10338_c)
   2 Dianteisoheptadecanoylphosphatidylglycerol => Glycerol + Anteisoheptadecanoylcardiolipin (B. subtilis)  (cytosol)

65. Phosphatidylglycerol synthase (n-C14:0) (rxn09109_c), EC 2.7.8.5
   Glycerol-3-phosphate + CDP-1,2-ditetradecanoylglycerol <=> CMP + Phosphatidylglycerophosphate ditetradecanoyl  (cytosol)
   Genes: 508451_._20_._peg_._1426

66. isoheptadecanoyl-CDPdiacylglycerol:sn-glycerol-3-phosphate 3-phosphatidyltransferase (rxn10259_c), EC 2.7.8.5
   Glycerol-3-phosphate + CDP-1,2-diisoheptadecanoylglycerol <=> CMP + Diisoheptadecanoylphosphatidylglycerophosphate  (cytosol)
   Genes: 508451_._20_._peg_._1426

67. isoheptadecanoyl-Phosphatidylglycerophosphate phosphohydrolase (rxn10265_c), EC 3.1.3.27
   H2O + Diisoheptadecanoylphosphatidylglycerophosphate => Phosphate + H+ + Diisoheptadecanoylphosphatidylglycerol  (cytosol)

68. isoheptadecanoyl-cardiolipin synthase (rxn10337_c)
   2 Diisoheptadecanoylphosphatidylglycerol => Glycerol + Isoheptadecanoylcardiolipin (B. subtilis)  (cytosol)

69. isotetradecanoyl-CDPdiacylglycerol:sn-glycerol-3-phosphate 3-phosphatidyltransferase (rxn10261_c), EC 2.7.8.5
   Glycerol-3-phosphate + CDP-1,2-diisotetradecanoylglycerol <=> CMP + Diisotetradecanoylphosphatidylglycerophosphate  (cytosol)
   Genes: 508451_._20_._peg_._1426

70. Phosphatidylglycerol synthase (n-C12:0) (rxn09108_c), EC 2.7.8.5
   Glycerol-3-phosphate + CDP-1,2-didodecanoylglycerol <=> CMP + Phosphatidylglycerophosphate didodecanoyl  (cytosol)
   Genes: 508451_._20_._peg_._1426

71. Phosphatidylglycerol synthase (n-C16:1) (rxn09112_c), EC 2.7.8.5
   Glycerol-3-phosphate + CDP-1,2-dihexadec-9-enoylglycerol <=> CMP + Phosphatidylglycerophosphate dihexadec-9-enoyl  (cytosol)
   Genes: 508451_._20_._peg_._1426

72. anteisoheptadecanoyl-glycerol-3-phosphate O-acyltransferase (rxn10206_c), EC 2.3.1.15
   Glycerol-3-phosphate + fa12coa => CoA + 1-anteisoheptadecanoyl-sn-glycerol 3-phosphate  (cytosol)

73. anteisoheptadecanoyl-1-acylglycerol-3-phosphate O-acyltransferase (rxn10215_c), EC 2.3.1.51
   fa12coa + 1-anteisoheptadecanoyl-sn-glycerol 3-phosphate => CoA + H+ + 1,2-dianteisoheptadecanoyl-sn-glycerol 3-phosphate  (cytosol)

74. anteisoheptadecanoyl-phosphatidate cytidylyltransferase (rxn10221_c), EC 2.7.7.41
   CTP + 1,2-dianteisoheptadecanoyl-sn-glycerol 3-phosphate <=> PPi + H+ + CDP-1,2-dianteisoheptadecanoylglycerol  (cytosol)
   Genes: 508451_._20_._peg_._1785

75. anteisoheptadecanoyl-CDPdiacylglycerol-serine O-phosphatidyltransferase (rxn10227_c), EC 2.7.8.8
   L-Serine + CDP-1,2-dianteisoheptadecanoylglycerol => CMP + 2 H+ + Dianteisoheptadecanoylphosphatidylserine  (cytosol)

76. anteisoheptadecanoyl-phosphatidylserine decarboxylase (rxn10233_c), EC 4.1.1.65
   2 H+ + Dianteisoheptadecanoylphosphatidylserine => CO2 + Dianteisoheptadecanoylphosphatidylethanolamine  (cytosol)

77. anteisoheptadecanoyl-Diacylglycerol kinase (rxn10254_c), EC 2.7.1.107
   ADP + 1,2-dianteisoheptadecanoyl-sn-glycerol 3-phosphate => ATP + 1,2-Dianteisoheptadecanoyl-sn-glycerol  (cytosol)

78. anteisoheptadecanoyl-UDP-glucosyltransferase (monoglucosyl) (rxn10284_c)
   UDP-glucose + 1,2-Dianteisoheptadecanoyl-sn-glycerol => UDP + Monoglucosyl-1,2 dianteisoheptadecanoylglycerol  (cytosol)

79. anteisoheptadecanoyl-UDP-glucosyltransferase (diglucosyl) (rxn10275_c)
   UDP-glucose + Monoglucosyl-1,2 dianteisoheptadecanoylglycerol => UDP + Diglucosyl-1,2 dianteisoheptadecanoylglycerol  (cytosol)

80. anteisoheptadecanoyl-lipoteichoic acid synthesis (n=24), linked, unsubstituted (rxn10293_c), EC 2.7.8.12
   24 CDPglycerol + Diglucosyl-1,2 dianteisoheptadecanoylglycerol <=> 24 CMP + 24 H+ + Anteisoheptadecanoyllipoteichoic acid (n=24), linked, unsubstituted  (cytosol)
   Genes: 508451_._20_._peg_._2114

81. anteisoheptadecanoyl-lipoteichoic acid synthesis (n=24), linked, glucose substituted (rxn10302_c), EC 2.4.1.52
   24 UDP-glucose + Anteisoheptadecanoyllipoteichoic acid (n=24), linked, unsubstituted <=> 24 UDP + Anteisoheptadecanoyllipoteichoic acid (n=24), linked, glucose substituted  (cytosol)
   Genes: 508451_._20_._peg_._2123

82. anteisoheptadecanoyl-lipoteichoic acid synthesis (n=24), unlinked, D-alanine substituted (rxn10320_c)
   24 ATP + 24 D-Alanine + Anteisoheptadecanoyllipoteichoic acid (n=24), linked, unsubstituted => 24 PPi + 24 AMP + 48 H+ + Anteisoheptadecanoyllipoteichoic acid (n=24), linked, D-alanine substituted  (cytosol)
   Genes: 508451_._20_._peg_._1094

83. anteisoheptadecanoyl-lipoteichoic acid synthesis (n=24), linked, N-acetylglucosamine substituted (rxn10311_c), EC 2.7.8.-
   24 UDP-N-acetylglucosamine + Anteisoheptadecanoyllipoteichoic acid (n=24), linked, unsubstituted => 24 UDP + Anteisoheptadecanoyllipoteichoic acid (n=24), linked, N-acetyl-D-glucosamine  (cytosol)

84. isoheptadecanoyl-glycerol-3-phosphate O-acyltransferase (rxn10205_c), EC 2.3.1.15
   Glycerol-3-phosphate + fa11coa => CoA + 1-isoheptadecanoyl-sn-glycerol 3-phosphate  (cytosol)

85. isoheptadecanoyl-1-acylglycerol-3-phosphate O-acyltransferase (rxn10214_c), EC 2.3.1.51
   fa11coa + 1-isoheptadecanoyl-sn-glycerol 3-phosphate => CoA + H+ + 1,2-diisoheptadecanoyl-sn-glycerol 3-phosphate  (cytosol)

86. isoheptadecanoyl-phosphatidate cytidylyltransferase (rxn10220_c), EC 2.7.7.41
   CTP + 1,2-diisoheptadecanoyl-sn-glycerol 3-phosphate <=> PPi + H+ + CDP-1,2-diisoheptadecanoylglycerol  (cytosol)
   Genes: 508451_._20_._peg_._1785

87. isoheptadecanoyl-CDPdiacylglycerol-serine O-phosphatidyltransferase (rxn10226_c), EC 2.7.8.8
   L-Serine + CDP-1,2-diisoheptadecanoylglycerol => CMP + 2 H+ + Diisoheptadecanoylphosphatidylserine  (cytosol)

88. isoheptadecanoyl-phosphatidylserine decarboxylase (rxn10232_c), EC 4.1.1.65
   2 H+ + Diisoheptadecanoylphosphatidylserine => CO2 + Diisoheptadecanoylphosphatidylethanolamine  (cytosol)

89. isoheptadecanoyl-Diacylglycerol kinase (rxn10253_c), EC 2.7.1.107
   ADP + 1,2-diisoheptadecanoyl-sn-glycerol 3-phosphate => ATP + 1,2-Diisoheptadecanoyl-sn-glycerol  (cytosol)

90. isoheptadecanoyl-UDP-glucosyltransferase (monoglucosyl) (rxn10283_c)
   UDP-glucose + 1,2-Diisoheptadecanoyl-sn-glycerol => UDP + Monoglucosyl-1,2 diisoheptadecanoylglycerol  (cytosol)

91. isoheptadecanoyl-UDP-glucosyltransferase (diglucosyl) (rxn10274_c)
   UDP-glucose + Monoglucosyl-1,2 diisoheptadecanoylglycerol => UDP + Diglucosyl-1,2 diisoheptadecanoylglycerol  (cytosol)

92. isoheptadecanoyl-lipoteichoic acid synthesis (n=24), linked, unsubstituted (rxn10292_c), EC 2.7.8.12
   24 CDPglycerol + Diglucosyl-1,2 diisoheptadecanoylglycerol <=> 24 CMP + 24 H+ + Isoheptadecanoyllipoteichoic acid (n=24), linked, unsubstituted  (cytosol)
   Genes: 508451_._20_._peg_._2114

93. isoheptadecanoyl-lipoteichoic acid synthesis (n=24), linked, glucose substituted (rxn10301_c), EC 2.4.1.52
   24 UDP-glucose + Isoheptadecanoyllipoteichoic acid (n=24), linked, unsubstituted <=> 24 UDP + Isoheptadecanoyllipoteichoic acid (n=24), linked, glucose substituted  (cytosol)
   Genes: 508451_._20_._peg_._2123

94. isoheptadecanoyl-lipoteichoic acid synthesis (n=24), unlinked, D-alanine substituted (rxn10319_c)
   24 ATP + 24 D-Alanine + Isoheptadecanoyllipoteichoic acid (n=24), linked, unsubstituted => 24 PPi + 24 AMP + 48 H+ + Isoheptadecanoyllipoteichoic acid (n=24), linked, D-alanine substituted  (cytosol)
   Genes: 508451_._20_._peg_._1094

95. isoheptadecanoyl-lipoteichoic acid synthesis (n=24), linked, N-acetylglucosamine substituted (rxn10310_c), EC 2.7.8.-
   24 UDP-N-acetylglucosamine + Isoheptadecanoyllipoteichoic acid (n=24), linked, unsubstituted => 24 UDP + Isoheptadecanoyllipoteichoic acid (n=24), linked, N-acetyl-D-glucosamine  (cytosol)

96. Lysophospholipase L2 (2-acylglycerophosphotidate, n-C18:0) (rxn08822_c), EC 3.1.1.5
   2 H+ + Glycerol-3-phosphate + ocdca => H2O + 2-octadecanoyl-sn-glycerol 3-phosphate  (cytosol)

97. Phospholipase A1 (phosphatidate, n-C18:0) (periplasm) (rxn09128_c), EC 3.1.1.32
   H+ + ocdca + 2-octadecanoyl-sn-glycerol 3-phosphate => H2O + 1,2-dioctadecanoyl-sn-glycerol 3-phosphate  (cytosol)

98. CDP-diacylglycerol synthetase (n-C18:0) (rxn08311_c), EC 2.7.7.41
   CTP + 1,2-dioctadecanoyl-sn-glycerol 3-phosphate <=> PPi + H+ + CDP-1,2-dioctadecanoylglycerol  (cytosol)
   Genes: 508451_._20_._peg_._1785

99. diacylglycerol kinase (n-C18:0) (rxn08299_c), EC 2.7.1.107
   ADP + 1,2-dioctadecanoyl-sn-glycerol 3-phosphate => ATP + 1,2-Diacyl-sn-glycerol dioctadecanoyl  (cytosol)

100. stearoyl-UDP-glucosyltransferase (monoglucosyl) (rxn10282_c)
   UDP-glucose + 1,2-Diacyl-sn-glycerol dioctadecanoyl => UDP + Monoglucosyl-1,2 distearoylglycerol  (cytosol)

101. stearoyl-UDP-glucosyltransferase (diglucosyl) (rxn10273_c)
   UDP-glucose + Monoglucosyl-1,2 distearoylglycerol => UDP + Diglucosyl-1,2 distearoylglycerol  (cytosol)

102. stearoyl-lipoteichoic acid synthesis (n=24), linked, unsubstituted (rxn10291_c), EC 2.7.8.12
   24 CDPglycerol + Diglucosyl-1,2 distearoylglycerol <=> 24 CMP + 24 H+ + Stearoyllipoteichoic acid (n=24), linked, unsubstituted  (cytosol)
   Genes: 508451_._20_._peg_._2114

103. stearoyl-lipoteichoic acid synthesis (n=24), linked, glucose substituted (rxn10300_c), EC 2.4.1.52
   24 UDP-glucose + Stearoyllipoteichoic acid (n=24), linked, unsubstituted <=> 24 UDP + Stearoyllipoteichoic acid (n=24), linked, glucose substituted  (cytosol)
   Genes: 508451_._20_._peg_._2123

104. stearoyl-lipoteichoic acid synthesis (n=24), unlinked, D-alanine substituted (rxn10318_c)
   24 ATP + 24 D-Alanine + Stearoyllipoteichoic acid (n=24), linked, unsubstituted => 24 PPi + 24 AMP + 48 H+ + Stearoyllipoteichoic acid (n=24), linked, D-alanine substituted  (cytosol)
   Genes: 508451_._20_._peg_._1094

105. stearoyl-lipoteichoic acid synthesis (n=24), linked, N-acetylglucosamine substituted (rxn10309_c), EC 2.7.8.-
   24 UDP-N-acetylglucosamine + Stearoyllipoteichoic acid (n=24), linked, unsubstituted => 24 UDP + Stearoyllipoteichoic acid (n=24), linked, N-acetyl-D-glucosamine  (cytosol)

106. NADH dehydrogenase (menaquinone-8 & 0 protons) (rxn08971_c), EC 1.6.5.3
   NADH + H+ + Menaquinone 8 => NAD + Menaquinol 8  (cytosol)
   Genes: 508451_._20_._peg_._634

107. quinone reductase (rxn08976_c), EC 1.6.5.2, 1.6.5.3
   NADH + H+ + 2-Demethylmenaquinone 8 => NAD + 2-Demethylmenaquinol 8  (cytosol)
   Genes: 508451_._20_._peg_._634

108. rxn03185 (rxn03185_c), EC 2.4.99.8
   CMP-N-acetylneuraminate + GD1a <=> CMP + H+ + GT1b  (cytosol)
   Genes: 508451_._20_._peg_._1731

109. rxn02687 (rxn02687_c), EC 1.1.1.379, 1.2.1.-
   NAD + (R)-Mandelate <=> NADH + H+ + Benzoylformate  (cytosol)
   Genes: 508451_._20_._peg_._744

110. 2-Aryl-2-methylmalonate carboxy-lyase (rxn03509_c), EC 4.1.1.76
   H+ + 2-Aryl-2-methylmalonate <=> CO2 + 2-Arylpropionate  (cytosol)
   Genes: 508451_._20_._peg_._721

111. ATP:sedoheptulose 1-phosphotransferase (rxn02703_c), EC 2.7.1.3
   ATP + Volemulose <=> ADP + Sedoheptulose 1-phosphate  (cytosol)
   Genes: 508451_._20_._peg_._1311

112. reduced-riboflavin:NAD+ oxidoreductase (rxn08521_c), EC 1.5.1.30, 1.5.1.41
   NADH + 2 H+ + Riboflavin <=> NAD + Reduced riboflavin  (cytosol)
   Genes: 508451_._20_._peg_._1728

113. NAD kinase (dTTP) (rxn10060_c), EC 2.7.1.23
   NAD + TTP <=> NADP + H+ + dTDP  (cytosol)
   Genes: 508451_._20_._peg_._1412

114. methionyl aminopeptidase (rxn12638_c)
   H2O + gly-pro-L => Glycine + L-Proline  (cytosol)
   Genes: 508451_._20_._peg_._81 or 508451_._20_._peg_._1724

115. isotetradecanoyl-phosphatidate cytidylyltransferase (rxn10222_c), EC 2.7.7.41
   CTP + 1,2-diisotetradecanoyl-sn-glycerol 3-phosphate <=> PPi + H+ + CDP-1,2-diisotetradecanoylglycerol  (cytosol)
   Genes: 508451_._20_._peg_._1785

116. lactate oxidation (rxn08792_c), EC 1.1.2.3
   L-Lactate + Ubiquinone-8 => Pyruvate + Ubiquinol-8  (cytosol)
   Genes: 508451_._20_._peg_._1049 or 508451_._20_._peg_._1117 or 508451_._20_._peg_._2129 or 508451_._20_._peg_._258

117. Biuret amidohydrolase (rxn03848_c), EC 3.5.1.84
   H2O + H+ + Biuret <=> CO2 + NH3 + Urea  (cytosol)
   Genes: 508451_._20_._peg_._1043 or 508451_._20_._peg_._1134